SRR9206252.asm1 (Gibbons-Lab/2021_microbiome_course_data): Redox Metabolism
Organism: an organism or community that the file does not name
7 reactions and 8 genes.
The model file names no subsystems; reactions are grouped by the subsystem or pathway that their identifiers have in BiGG, VMH, KEGG or MetaCyc, so a group may be only a fragment of its pathway.

1. Aldehyde dehydrogenase  formaldehyde  NAD (ALDD1), EC 1.2.1.46
   Formaldehyde + H2O + Nicotinamide adenine dinucleotide => Formate + 2 H+ + Nicotinamide adenine dinucleotide - reduced  (cytosol)
   Genes: k141_159_5 or k141_84_59
   Rhea 16425, 16426; KEGG R00604; MetaNetX MNXR95732

2. CYTBD2
   2 H+ [cytosol] + Menaquinol 8 [cytosol] + 0.5 O2 [cytosol] => H2O [cytosol] + 2 H+ [extracellular space] + Menaquinone 8 [cytosol]
   Genes: k141_89_34
   MetaNetX MNXR97032

3. MYCTR
   2 Mycothiol (reduced) + Nicotinamide adenine dinucleotide phosphate <=> H+ + Mycothiol (oxidized - dimer) + Nicotinamide adenine dinucleotide phosphate - reduced  (cytosol)
   Genes: k141_109_3
   MetaNetX MNXR101792

4. MYCTR2
   Oxidized glutathione + 2 Mycothiol (reduced) => 2 Reduced glutathione + Mycothiol (oxidized - dimer)  (cytosol)
   Genes: k141_109_3
   MetaNetX MNXR101793

5. Nitronate Monooxygenase (NMO)
   Ethanolamine + Reduced FMN + O2 => Acetaldehyde + FMN C17H19N4O9P + Nitrite + 6 H+  (cytosol)
   Genes: k141_152_20 or k141_59_63

6. CMCBTFL
   Carboxymycobactin T (R=8 carbon, final carbon is carboxyl group) [cytosol] + Iron (Fe3+) [extracellular space] => Iron(III) chelated carboxymycobactin T (R=8 carbon, final carbon is carboxyl group) [cytosol]
   Genes: k141_49_7 and k141_65_41
   MetaNetX MNXR96798

7. CMCBTFU
   Iron(III) chelated carboxymycobactin T (R=8 carbon, final carbon is carboxyl group) => Carboxymycobactin T (R=8 carbon, final carbon is carboxyl group) + Iron (Fe3+) + H+  (cytosol)
   Genes: k141_49_7 and k141_65_41
   MetaNetX MNXR96799

Genes: k141_159_5, k141_84_59, k141_49_7, k141_65_41, k141_89_34, k141_109_3, k141_152_20, k141_59_63